Gut microbiome atlas model msp_0227: Biosynthesis of unsaturated fatty acids
Organism: [Eubacterium] sp. 36 13 & CAG:86 & RUG185 (metagenomic species pangenome msp_0227)
6 reactions.
The model file names no subsystems; reactions are grouped by the subsystem or pathway that their identifiers have in BiGG, VMH, KEGG or MetaCyc, so a group may be only a fragment of its pathway.

reaction | equation | compartment | EC | gene rule | PMID
rxn07573 | NADPH + H+ + 3-Oxostearoyl-CoA -> NADP + 3-Hydroxystearoyl-CoA | cytosol | 1.1.1.- | - | -
rxn08444: fatty-acid-CoA thioesterase (octadecanoate) | H2O + strcoa -> CoA + H+ + ocdca | cytosol | 3.1.2.2 | - | -
rxn11711: Oleoyl-CoA hydrolase | H2O + Oleoyl-CoA -> CoA + H+ + Oleate | cytosol | 3.1.2.2 | - | -
rxn11712: Linoleoyl-CoA hydrolase | H2O + Linoleoyl-CoA -> CoA + H+ + Linoleate | cytosol | 3.1.2.2 | - | -
rxn11713 | H2O + alpha-Linolenoyl-CoA -> CoA + H+ + Linolenate | cytosol | 3.1.2.2 | - | -
rxn11716 | H2O + gamma-Linolenoyl-CoA -> CoA + H+ + Gamolenic acid | cytosol | 3.1.2.2 | - | -